817.86 (emmamglass/PATHGENN): Glucosinolate biosynthesis
Organism: Bacteroides fragilis
6 reactions and 1 gene.
The model file names no subsystems; reactions are grouped by the subsystem or pathway that their identifiers have in BiGG, VMH, KEGG or MetaCyc, so a group may be only a fragment of its pathway.
The model names genes by KEGG entries, such as bfr:BF3447. These are probably homologs, not this organism's own genes.

1. 2-(2'-methylthio)ethylmalate hydroxymutase (rxn13975_c), EC 5.4.4.-
   2-(2'-Methylthio)ethylmalate <=> 3-(2'-Methylthio)ethylmalate  (cytosol)
   Genes: bfr:BF3447

2. 2-(3'-methylthio)heptylmalate hydroxymutase (rxn14156_c), EC 5.4.4.-
   2-(7'-Methylthio)heptylmalate <=> 3-(7'-Methylthio)heptylmalate  (cytosol)
   Genes: bfr:BF3447

3. 2-(3'-methylthio)butylmalate hydroxymutase (rxn14059_c), EC 5.4.4.-
   2-(4'-Methylthio)butylmalate <=> 3-(4'-Methylthio)butylmalate  (cytosol)
   Genes: bfr:BF3447

4. 2-(3'-methylthio)pentylmalate hydroxymutase (rxn14278_c), EC 5.4.4.-
   2-(5'-Methylthio)pentylmalate <=> 3-(5'-Methylthio)pentylmalate  (cytosol)
   Genes: bfr:BF3447

5. 2-(3'-methylthio)hexylmalate hydroxymutase (rxn13995_c), EC 5.4.4.-
   2-(6'-Methylthio)hexylmalate <=> 3-(6'-Methylthio)hexylmalate  (cytosol)
   Genes: bfr:BF3447

6. 2-(3'-methylthio)propylmalate hydroxymutase (rxn14248_c), EC 5.4.4.-
   2-(3'-Methylthio)propylmalate <=> 3-(3'-Methylthio)propylmalate  (cytosol)
   Genes: bfr:BF3447